One subsystem of C_reinhardtii_iCre1355_auto (ankueken/network_reduction_by_balanced_complexes), a genome-scale metabolic model of an organism or community that the file does not name: 4 reactions.
The model file names no subsystems; reactions are grouped by the subsystem or pathway that their identifiers have in BiGG, VMH, KEGG or MetaCyc, so a group may be only a fragment of its pathway.

1. Isocitrate dehydrogenase (NADP+), reversible, EC 1.1.1.42
   Isocitrate + NADP+ -> 2-Oxoglutarate + CO2 + NADPH  (chloroplast)

2. Isocitrate dehydrogenase (NADP+), reversible, EC 1.1.1.42
   2-Oxoglutarate + CO2 + NADPH -> Isocitrate + NADP+  (chloroplast)

3. Succinyl-CoA ligase (ADP-forming), EC 6.2.1.5
   ATP C10H12N5O13P3 + CoA + H+ + Succinate -> ADP C10H12N5O10P2 + Phosphate + Succinyl-CoA  (mitochondrion)

4. Succinyl-CoA ligase (ADP-forming), EC 6.2.1.5
   ADP C10H12N5O10P2 + Phosphate + Succinyl-CoA -> ATP C10H12N5O13P3 + CoA + H+ + Succinate  (mitochondrion)

Subsystem: TCA cycle;CO2 fixation